A KEGG organism pathway
Organism: Talaromyces marneffei (Eukaryotes > Fungi > Ascomycetes > Eurotiomycetes)
Genes are placed on KEGG's reference pathway by orthology. The organism may not use every step.

## Reaction sequence 1
(1) beta-D-Glucose 6-phosphate => D-Glucono-1,5-lactone 6-phosphate. beta-D-Glucose 6-phosphate + NADP+ <=> D-Glucono-1,5-lactone 6-phosphate + NADPH + H+ (R02736, EC 1.1.1.363, 1.1.1.49). Catalysed by glucose-6-phosphate 1-dehydrogenase: EYB26_009807. Alternatively: beta-D-Glucose 6-phosphate + NAD+ <=> D-Glucono-1,5-lactone 6-phosphate + NADH + H+ (R10907, EC 1.1.1.363). Catalysed by glucose-6-phosphate 1-dehydrogenase: EYB26_009807.
(2) D-Glucono-1,5-lactone 6-phosphate => 6-Phospho-D-gluconate. D-Glucono-1,5-lactone 6-phosphate + H2O <=> 6-Phospho-D-gluconate (R02035, EC 3.1.1.31). Catalysed by 6-phosphogluconolactonase: EYB26_008554.
(3) 6-Phospho-D-gluconate => D-Ribulose 5-phosphate. 6-Phospho-D-gluconate + NADP+ <=> D-Ribulose 5-phosphate + CO2 + NADPH + H+ (R01528, EC 1.1.1.44). Catalysed by 6-phosphogluconate dehydrogenase: EYB26_002621, EYB26_005896. Alternatively: 6-Phospho-D-gluconate + NAD+ <=> D-Ribulose 5-phosphate + CO2 + NADH + H+ (R10221, EC 1.1.1.343). Catalysed by 6-phosphogluconate dehydrogenase: EYB26_002621, EYB26_005896.
(4) D-Ribulose 5-phosphate <=> D-Xylulose 5-phosphate (R01529, EC 5.1.3.1). Catalysed by ribulose-phosphate 3-epimerase: EYB26_008734.
(5) From the product of step 3: D-Ribulose 5-phosphate <=> D-Ribose 5-phosphate. D-Ribose 5-phosphate <=> D-Ribulose 5-phosphate (R01056, EC 5.3.1.6). Catalysed by ribose 5-phosphate isomerase A: EYB26_002037; ribose 5-phosphate isomerase B: EYB26_003550.
(6) D-Ribose 5-phosphate + D-Xylulose 5-phosphate <=> Sedoheptulose 7-phosphate + D-Glyceraldehyde 3-phosphate. Sedoheptulose 7-phosphate + D-Glyceraldehyde 3-phosphate <=> D-Ribose 5-phosphate + D-Xylulose 5-phosphate (R01641, EC 2.2.1.1). Catalysed by transketolase: EYB26_002892.
(7) Sedoheptulose 7-phosphate + D-Glyceraldehyde 3-phosphate <=> D-Erythrose 4-phosphate + D-Fructose 6-phosphate (R08575, EC 2.2.1.2). Catalysed by transaldolase: EYB26_003984.
(8) D-Erythrose 4-phosphate + D-Xylulose 5-phosphate <=> D-Fructose 6-phosphate + D-Glyceraldehyde 3-phosphate. D-Fructose 6-phosphate + D-Glyceraldehyde 3-phosphate <=> D-Erythrose 4-phosphate + D-Xylulose 5-phosphate (R01067, EC 2.2.1.1). Catalysed by transketolase: EYB26_002892.
(9) D-Fructose 6-phosphate <=> alpha-D-Glucose 6-phosphate. alpha-D-Glucose 6-phosphate <=> D-Fructose 6-phosphate (R13199, EC 5.3.1.9). Catalysed by glucose-6-phosphate isomerase: EYB26_004763.
(10) alpha-D-Glucose 6-phosphate <=> beta-D-Glucose 6-phosphate (R02739, EC 5.3.1.9). Catalysed by glucose-6-phosphate isomerase: EYB26_004763.

## Reaction sequence 2
(1) alpha-D-Glucose => alpha-D-Glucose 6-phosphate. ATP + alpha-D-Glucose <=> ADP + alpha-D-Glucose 6-phosphate (R01786, EC 2.7.1.1). Catalysed by hexokinase: EYB26_000234, EYB26_000312, EYB26_001345, EYB26_002848, EYB26_005540.
(2) alpha-D-Glucose 6-phosphate <=> D-Fructose 6-phosphate. Reaction R13199 (EYB26_004763), as in step 9 of reaction sequence 1.
(3) D-Fructose 6-phosphate => D-Fructose 1,6-bisphosphate. ATP + D-Fructose 6-phosphate <=> ADP + D-Fructose 1,6-bisphosphate (R00756, EC 2.7.1.11). Catalysed by 6-phosphofructokinase 1: EYB26_009250.
(4) D-Fructose 1,6-bisphosphate <=> Glycerone phosphate + D-Glyceraldehyde 3-phosphate (R01068, EC 4.1.2.13). Catalysed by fructose-bisphosphate aldolase, class II: EYB26_000570.
(5) Glycerone phosphate <=> D-Glyceraldehyde 3-phosphate. D-Glyceraldehyde 3-phosphate <=> Glycerone phosphate (R01015, EC 5.3.1.1). Catalysed by triosephosphate isomerase (TIM): EYB26_001873, EYB26_003549.
(6) D-Glyceraldehyde 3-phosphate <=> 3-Phospho-D-glyceroyl phosphate. D-Glyceraldehyde 3-phosphate + Orthophosphate + NAD+ <=> 3-Phospho-D-glyceroyl phosphate + NADH + H+ (R01061, EC 1.2.1.12). Catalysed by glyceraldehyde 3-phosphate dehydrogenase (phosphorylating): EYB26_005170.
(7) 3-Phospho-D-glyceroyl phosphate <=> 3-Phospho-D-glycerate. ATP + 3-Phospho-D-glycerate <=> ADP + 3-Phospho-D-glyceroyl phosphate (R01512, EC 2.7.2.3). Catalysed by phosphoglycerate kinase: EYB26_003128.
(8) 3-Phospho-D-glycerate <=> 2-Phospho-D-glycerate. 2-Phospho-D-glycerate <=> 3-Phospho-D-glycerate (R01518, EC 5.4.2.12). Catalysed by 2,3-bisphosphoglycerate-independent phosphoglycerate mutase: EYB26_003269.
(9) 2-Phospho-D-glycerate <=> Phosphoenolpyruvate. 2-Phospho-D-glycerate <=> Phosphoenolpyruvate + H2O (R00658, EC 4.2.1.11). Catalysed by enolase 1/2/3: EYB26_007165.
(10) Phosphoenolpyruvate => Pyruvate. ATP + Pyruvate <=> ADP + Phosphoenolpyruvate (R00200, EC 2.7.1.40). Catalysed by pyruvate kinase: EYB26_007920.

## Reaction sequence 3
(1) Acetyl-CoA + Oxaloacetate <=> Citrate. Citrate + CoA <=> Acetyl-CoA + H2O + Oxaloacetate (R00351, EC 2.3.3.1). Catalysed by citrate synthase: EYB26_000197, EYB26_007011, EYB26_007409.
(2) Citrate => Isocitrate. Citrate <=> cis-Aconitate + H2O (R01325, EC 4.2.1.3). Catalysed by aconitate hydratase: EYB26_003949. Then: Isocitrate <=> cis-Aconitate + H2O (R01900, EC 4.2.1.3). Catalysed by aconitate hydratase: EYB26_003949. Alternatively: Citrate <=> Isocitrate (R01324, EC 4.2.1.3). Catalysed by aconitate hydratase: EYB26_003949.
(3) Isocitrate => 2-Oxoglutarate. Isocitrate + NADP+ <=> Oxalosuccinate + NADPH + H+ (R01899, EC 1.1.1.42). Catalysed by isocitrate dehydrogenase: EYB26_009775. Then: Oxalosuccinate <=> 2-Oxoglutarate + CO2 (R00268, EC 1.1.1.42). Catalysed by isocitrate dehydrogenase: EYB26_009775. Alternatively: Isocitrate + NADP+ <=> 2-Oxoglutarate + CO2 + NADPH + H+ (R00267, EC 1.1.1.42). Catalysed by isocitrate dehydrogenase: EYB26_009775. Alternatively: Isocitrate + NAD+ <=> 2-Oxoglutarate + CO2 + NADH + H+ (R00709, EC 1.1.1.41). Catalysed by isocitrate dehydrogenase (NAD+): EYB26_002971, EYB26_003366.
(4) 2-Oxoglutarate + Enzyme N6-(lipoyl)lysine => [Dihydrolipoyllysine-residue succinyltransferase] S-succinyldihydrolipoyllysine. 2-Oxoglutarate + Thiamin diphosphate <=> 3-Carboxy-1-hydroxypropyl-ThPP + CO2 (R00621, EC 1.2.4.2). Catalysed by 2-oxoglutarate dehydrogenase E1 component: EYB26_005385. Then: 3-Carboxy-1-hydroxypropyl-ThPP + Enzyme N6-(lipoyl)lysine <=> [Dihydrolipoyllysine-residue succinyltransferase] S-succinyldihydrolipoyllysine + Thiamin diphosphate (R03316, EC 1.2.4.2). Catalysed by 2-oxoglutarate dehydrogenase E1 component: EYB26_005385. Alternatively: 2-Oxoglutarate + Enzyme N6-(lipoyl)lysine <=> [Dihydrolipoyllysine-residue succinyltransferase] S-succinyldihydrolipoyllysine + CO2 (R01700, EC 1.2.4.2). Catalysed by 2-oxoglutarate dehydrogenase E1 component: EYB26_005385.
(5) [Dihydrolipoyllysine-residue succinyltransferase] S-succinyldihydrolipoyllysine => Succinyl-CoA + Enzyme N6-(dihydrolipoyl)lysine. Succinyl-CoA + Enzyme N6-(dihydrolipoyl)lysine <=> CoA + [Dihydrolipoyllysine-residue succinyltransferase] S-succinyldihydrolipoyllysine (R02570, EC 2.3.1.61). Catalysed by 2-oxoglutarate dehydrogenase E2 component (dihydrolipoamide succinyltransferase): EYB26_009123.
(6) Enzyme N6-(dihydrolipoyl)lysine => Enzyme N6-(lipoyl)lysine. Enzyme N6-(dihydrolipoyl)lysine + NAD+ <=> Enzyme N6-(lipoyl)lysine + NADH + H+ (R07618, EC 1.8.1.4). Catalysed by dihydrolipoyl dehydrogenase: EYB26_004808.
(7) Succinyl-CoA <=> Succinate. GTP + Succinate + CoA <=> GDP + Orthophosphate + Succinyl-CoA (R00432, EC 6.2.1.4). Catalysed by succinyl-CoA synthetase alpha subunit: EYB26_004541, EYB26_005469; succinyl-CoA synthetase beta subunit: EYB26_004628. Alternatively: ITP + Succinate + CoA <=> IDP + Orthophosphate + Succinyl-CoA (R00727, EC 6.2.1.4). Catalysed by succinyl-CoA synthetase alpha subunit: EYB26_004541, EYB26_005469; succinyl-CoA synthetase beta subunit: EYB26_004628.
(8) Succinate <=> Fumarate. Quinone + Succinate <=> Hydroquinone + Fumarate (R02164, EC 1.3.5.1). Catalysed by succinate dehydrogenase (ubiquinone) flavoprotein subunit: EYB26_004355, EYB26_009824; succinate dehydrogenase (ubiquinone) iron-sulfur subunit: EYB26_004954; succinate dehydrogenase (ubiquinone) cytochrome b560 subunit: EYB26_003674, EYB26_004365; succinate dehydrogenase (ubiquinone) membrane anchor subunit: EYB26_002738.
(9) Fumarate <=> (S)-Malate. (S)-Malate <=> Fumarate + H2O (R01082, EC 4.2.1.2). Catalysed by fumarate hydratase, class II: EYB26_000291.
(10) (S)-Malate <=> Oxaloacetate. (S)-Malate + NAD+ <=> Oxaloacetate + NADH + H+ (R00342, EC 1.1.1.37). Catalysed by malate dehydrogenase: EYB26_007380, EYB26_009640.

## Reaction sequence 4
(1) Formaldehyde => Glycerone. D-Xylulose 5-phosphate + Formaldehyde <=> D-Glyceraldehyde 3-phosphate + Glycerone (R01440, EC 2.2.1.3). Catalysed by dihydroxyacetone synthase: EYB26_008814.
(2) Glycerone => Glycerone phosphate. ATP + Glycerone <=> ADP + Glycerone phosphate (R01011, EC 2.7.1.29). Catalysed by triose/dihydroxyacetone kinase / FAD-AMP lyase (cyclizing): EYB26_001827, EYB26_008813.
(3) Glycerone phosphate <=> D-Fructose 1,6-bisphosphate. Reaction R01068 (EYB26_000570), as in step 4 of reaction sequence 2.
(4) D-Fructose 1,6-bisphosphate => D-Fructose 6-phosphate. D-Fructose 1,6-bisphosphate + H2O <=> D-Fructose 6-phosphate + Orthophosphate (R00762, EC 3.1.3.11). Catalysed by fructose-1,6-bisphosphatase I: EYB26_005350.

## Reaction sequence 5
(1) Acetyl-CoA + Oxaloacetate <=> Citrate. Reaction R00351 (EYB26_000197, EYB26_007011, EYB26_007409), as in step 1 of reaction sequence 3.
(2) Citrate => cis-Aconitate. Reaction R01325 (EYB26_003949), as in step 2 of reaction sequence 3.
(3) cis-Aconitate => Isocitrate. Reaction R01900 (EYB26_003949), as in step 2 of reaction sequence 3.
(4) Isocitrate => Glyoxylate. Isocitrate <=> Succinate + Glyoxylate (R00479, EC 4.1.3.1). Catalysed by isocitrate/methylisocitrate lyase: EYB26_000196, EYB26_004091.
(5) Acetyl-CoA + Glyoxylate <=> (S)-Malate. (S)-Malate + CoA <=> Acetyl-CoA + H2O + Glyoxylate (R00472, EC 2.3.3.9). Catalysed by malate synthase: EYB26_000556.
(6) (S)-Malate <=> Oxaloacetate. Reaction R00342 (EYB26_007380, EYB26_009640), as in step 10 of reaction sequence 3.

## Reaction sequence 6
(1) Glycine + Lipoylprotein <=> [Protein]-S8-aminomethyldihydrolipoyllysine + CO2 (R03425, EC 1.4.4.2). Catalysed by glycine cleavage system P protein (glycine dehydrogenase): EYB26_009181.
(2) [Protein]-S8-aminomethyldihydrolipoyllysine + Tetrahydrofolate <=> Dihydrolipoylprotein + 5,10-Methylenetetrahydrofolate + Ammonia (R04125, EC 2.1.2.10). Catalysed by glycine cleavage system T protein (aminomethyltransferase): EYB26_005463.
(3) Dihydrolipoylprotein => Lipoylprotein. Dihydrolipoylprotein + NAD+ <=> Lipoylprotein + NADH + H+ (R03815, EC 1.8.1.4). Catalysed by dihydrolipoyl dehydrogenase: EYB26_004808.
(4) From the substrate of step 2: Glycine + Tetrahydrofolate => Ammonia + 5,10-Methylenetetrahydrofolate. Glycine + Tetrahydrofolate + NAD+ <=> 5,10-Methylenetetrahydrofolate + Ammonia + CO2 + NADH + H+ (R01221, EC 1.4.1.27). Catalysed by glycine cleavage system P protein (glycine dehydrogenase): EYB26_009181; dihydrolipoyl dehydrogenase: EYB26_004808; glycine cleavage system T protein (aminomethyltransferase): EYB26_005463; glycine cleavage system H protein: EYB26_006779.

## Reaction sequence 7
(1) 3-Phospho-D-glycerate => 3-Phosphonooxypyruvate. 3-Phospho-D-glycerate + NAD+ <=> 3-Phosphonooxypyruvate + NADH + H+ (R01513, EC 1.1.1.95). Catalysed by D-3-phosphoglycerate dehydrogenase / 2-oxoglutarate reductase: EYB26_004676.
(2) 3-Phosphonooxypyruvate => O-Phospho-L-serine. O-Phospho-L-serine + 2-Oxoglutarate <=> 3-Phosphonooxypyruvate + L-Glutamate (R04173, EC 2.6.1.52). Catalysed by phosphoserine aminotransferase: EYB26_004974.
(3) O-Phospho-L-serine => L-Serine. O-Phospho-L-serine + H2O <=> L-Serine + Orthophosphate (R00582, EC 3.1.3.3). Catalysed by phosphoserine phosphatase: EYB26_008934.

## Reaction sequence 8 (genes listed for only part of it)
(1) D-Ribulose 1,5-bisphosphate => 2-Phosphoglycolate + 3-Phospho-D-glycerate. Reaction R03140. No gene is listed for this step.
(2) 2-Phosphoglycolate => Glycolate. Reaction R01334. No gene is listed for this step.
(3) Glycolate + Oxygen <=> Glyoxylate + Hydrogen peroxide (R00475, EC 1.1.3.15). Catalysed by (S)-2-hydroxy-acid oxidase: EYB26_008520.
(4) Hydrogen peroxide => Oxygen. 2 Hydrogen peroxide <=> Oxygen + 2 H2O (R00009, EC 1.11.1.6). Catalysed by catalase: EYB26_000224, EYB26_003502, EYB26_009964.
(5) From the product of step 3: Glyoxylate + L-Glutamate => 2-Oxoglutarate + Glycine. Glycine + 2-Oxoglutarate <=> Glyoxylate + L-Glutamate (R00372, EC 2.6.1.44). Catalysed by alanine-glyoxylate transaminase / serine-glyoxylate transaminase / serine-pyruvate transaminase: EYB26_000996.
- Alternative to step 5: Glyoxylate => Glycine. L-Alanine + Glyoxylate <=> Pyruvate + Glycine (R00369, EC 2.6.1.44). Catalysed by alanine-glyoxylate transaminase / serine-glyoxylate transaminase / serine-pyruvate transaminase: EYB26_000996.
(6) Glycine => L-Serine. 5,10-Methylenetetrahydrofolate + Glycine + H2O <=> Tetrahydrofolate + L-Serine (R00945, EC 2.1.2.1). Catalysed by glycine hydroxymethyltransferase: EYB26_003267, EYB26_005674.
(7) L-Serine + Glyoxylate <=> Hydroxypyruvate + Glycine (R00588, EC 2.6.1.45). Catalysed by alanine-glyoxylate transaminase / serine-glyoxylate transaminase / serine-pyruvate transaminase: EYB26_000996.
(8) Hydroxypyruvate => D-Glycerate. Reaction R01388 or R01392. No gene is listed for this step.
(9) D-Glycerate => 3-Phospho-D-glycerate. ATP + D-Glycerate <=> ADP + 3-Phospho-D-glycerate (R01514, EC 2.7.1.31). Catalysed by D-glycerate 3-kinase: EYB26_004896.
(10) From the product of step 7: Glycine => Ammonia. Reaction R01221 (EYB26_009181, EYB26_004808, EYB26_005463, EYB26_006779), as in step 4 of reaction sequence 6.

## Reaction sequence 9 (genes listed for only part of it)
(1) Propanoyl-CoA => Propenoyl-CoA. Reaction R04432 or R12356. No gene is listed for this step.
(2) Propenoyl-CoA => 3-Hydroxypropionyl-CoA. 3-Hydroxypropionyl-CoA <=> Propenoyl-CoA + H2O (R03045, EC 4.2.1.17, 4.2.1.-). Catalysed by enoyl-CoA hydratase: EYB26_003503; multifunctional beta-oxidation protein: EYB26_004895.
(3) 3-Hydroxypropionyl-CoA => 3-Hydroxypropanoate. 3-Hydroxypropanoate + CoA <=> 3-Hydroxypropionyl-CoA + H2O (R03158, EC 3.1.2.4). Catalysed by 3-hydroxyisobutyryl-CoA hydrolase: EYB26_001845.
(4) 3-Hydroxypropanoate => 3-Oxopropanoate. 3-Hydroxypropanoate + NAD+ <=> 3-Oxopropanoate + NADH + H+ (R01608, EC 1.1.1.59). Catalysed by 3-hydroxyisobutyrate/3-hydroxypropionate dehydrogenase: EYB26_001108, EYB26_006771, EYB26_006775, EYB26_008423.
(5) 3-Oxopropanoate => Acetyl-CoA. 3-Oxopropanoate + CoA + NAD+ <=> Acetyl-CoA + CO2 + NADH + H+ (R00705, EC 1.2.1.18, 1.2.1.27). Catalysed by malonate-semialdehyde dehydrogenase (acetylating) / methylmalonate-semialdehyde dehydrogenase: EYB26_005196. Alternatively: 3-Oxopropanoate + CoA + NADP+ <=> Acetyl-CoA + CO2 + NADPH + H+ (R00706, EC 1.2.1.18). Catalysed by malonate-semialdehyde dehydrogenase (acetylating) / methylmalonate-semialdehyde dehydrogenase: EYB26_005196.

## Reaction sequence 10 (genes listed for only part of it)
(1) Phosphoenolpyruvate => Oxaloacetate. Reaction R00345. No gene is listed for this step.
(2) Oxaloacetate <=> L-Aspartate. L-Aspartate + 2-Oxoglutarate <=> Oxaloacetate + L-Glutamate (R00355, EC 2.6.1.1). Catalysed by aspartate aminotransferase, cytoplasmic: EYB26_000287, EYB26_004776; aspartate aminotransferase, mitochondrial: EYB26_005243.
(3) L-Aspartate <=> Oxaloacetate. Reaction R00355 (EYB26_000287, EYB26_004776, EYB26_005243), as in step 2 of reaction sequence 10.
(4) Oxaloacetate <=> (S)-Malate. Reaction R00342 (EYB26_007380, EYB26_009640), as in step 10 of reaction sequence 3.
(5) (S)-Malate <=> Pyruvate. (S)-Malate + NAD+ <=> Pyruvate + CO2 + NADH + H+ (R00214, EC 1.1.1.38). Catalysed by malate dehydrogenase (oxaloacetate-decarboxylating): EYB26_009597.
(6) Pyruvate <=> L-Alanine. L-Alanine + 2-Oxoglutarate <=> Pyruvate + L-Glutamate (R00258, EC 2.6.1.2). Catalysed by alanine transaminase: EYB26_001531.
(7) L-Alanine <=> Pyruvate. Reaction R00258 (EYB26_001531), as in step 6 of reaction sequence 10.
(8) Pyruvate => Phosphoenolpyruvate. Reaction R00206. No gene is listed for this step.

## Further reactions
- Crotonoyl-CoA <=> (S)-3-Hydroxybutanoyl-CoA. (S)-3-Hydroxybutanoyl-CoA <=> Crotonoyl-CoA + H2O (R03026, EC 4.2.1.17). Catalysed by enoyl-CoA hydratase: EYB26_003503.
- Acetoacetyl-CoA <=> Acetyl-CoA. 2 Acetyl-CoA <=> CoA + Acetoacetyl-CoA (R00238, EC 2.3.1.9). Catalysed by acetyl-CoA C-acetyltransferase: EYB26_000059, EYB26_007653.
- D-Erythrose 4-phosphate + Glycerone phosphate => Sedoheptulose 1,7-bisphosphate. Sedoheptulose 1,7-bisphosphate <=> Glycerone phosphate + D-Erythrose 4-phosphate (R01829, EC 4.1.2.13). Catalysed by fructose-bisphosphate aldolase, class II: EYB26_000570.
- Pyruvate => Oxaloacetate. ATP + Pyruvate + HCO3- <=> ADP + Orthophosphate + Oxaloacetate (R00344, EC 6.4.1.1). Catalysed by pyruvate carboxylase: EYB26_007120.
- Acetate <=> Acetyl phosphate. ATP + Acetate <=> ADP + Acetyl phosphate (R00315, EC 2.7.2.1). Catalysed by acetate kinase: EYB26_000832.
- Acetate => Acetyl-CoA. ATP + Acetate + CoA <=> AMP + Diphosphate + Acetyl-CoA (R00235, EC 6.2.1.1). Catalysed by acetyl-CoA synthetase: EYB26_005323.
- Oxaloacetate => Phosphoenolpyruvate. ATP + Oxaloacetate <=> ADP + Phosphoenolpyruvate + CO2 (R00341, EC 4.1.1.49). Catalysed by phosphoenolpyruvate carboxykinase (ATP): EYB26_001690.
- (S)-Malate <=> Pyruvate + CO2. (S)-Malate + NADP+ <=> Pyruvate + CO2 + NADPH + H+ (R00216, EC 1.1.1.40). Catalysed by malate dehydrogenase (oxaloacetate-decarboxylating)(NADP+): EYB26_005715.
- O-Acetyl-L-serine + Hydrogen sulfide => L-Cysteine. O-Acetyl-L-serine + Hydrogen sulfide <=> L-Cysteine + Acetate (R00897, EC 2.5.1.47). Catalysed by cysteine synthase: EYB26_004179, EYB26_007814; O-acetylhomoserine/O-acetylserine sulfhydrylase: EYB26_003705, EYB26_005016, EYB26_007008, EYB26_009893.
- D-Ribose 5-phosphate <=> 5-Phospho-alpha-D-ribose 1-diphosphate. ATP + D-Ribose 5-phosphate <=> AMP + 5-Phospho-alpha-D-ribose 1-diphosphate (R01049, EC 2.7.6.1). Catalysed by ribose-phosphate pyrophosphokinase: EYB26_000423, EYB26_005277, EYB26_007389, EYB26_008592.
- 2-Methylcitrate => (Z)-But-2-ene-1,2,3-tricarboxylate. 2-Methylcitrate <=> (Z)-But-2-ene-1,2,3-tricarboxylate + H2O (R04424, EC 4.2.1.79). Catalysed by 2-methylcitrate dehydratase: EYB26_000201.
- Pyruvate => Acetyl-CoA. Pyruvate + CoA + NAD+ <=> Acetyl-CoA + CO2 + NADH + H+ (R00209, EC 1.2.1.104). Catalysed by pyruvate dehydrogenase E1 component subunit alpha: EYB26_002600, EYB26_006907; pyruvate dehydrogenase E1 component subunit beta: EYB26_009152; dihydrolipoyl dehydrogenase: EYB26_004808; pyruvate dehydrogenase E2 component (dihydrolipoyllysine-residue acetyltransferase): EYB26_007386.
- (S)-3-Hydroxybutanoyl-CoA <=> Acetoacetyl-CoA. (S)-3-Hydroxybutanoyl-CoA + NADP+ <=> Acetoacetyl-CoA + NADPH + H+ (R01976, EC 1.1.1.157). Catalysed by 3-hydroxybutyryl-CoA dehydrogenase: EYB26_004616.
- 2-Oxoglutarate => Succinyl-CoA. 2-Oxoglutarate + CoA + NAD+ <=> Succinyl-CoA + CO2 + NADH + H+ (R08549, EC 1.2.1.105). Catalysed by 2-oxoglutarate dehydrogenase E1 component: EYB26_005385; dihydrolipoyl dehydrogenase: EYB26_004808; 2-oxoglutarate dehydrogenase E2 component (dihydrolipoamide succinyltransferase): EYB26_009123.
- alpha-D-Glucose 6-phosphate <=> beta-D-Fructose 6-phosphate (R02740, EC 5.3.1.9). Catalysed by glucose-6-phosphate isomerase: EYB26_004763.
- L-Serine => Ammonia + Pyruvate. L-Serine <=> Pyruvate + Ammonia (R00220, EC 4.3.1.17, 4.3.1.19). Catalysed by threonine dehydratase: EYB26_007079, EYB26_009942; L-serine/L-threonine ammonia-lyase: EYB26_000862, EYB26_007108.
- Formate => CO2. Formate + NAD+ <=> H+ + CO2 + NADH (R00519, EC 1.17.1.9). Catalysed by formate dehydrogenase: EYB26_009666.
- D-Gluconic acid => 6-Phospho-D-gluconate. ATP + D-Gluconic acid <=> ADP + 6-Phospho-D-gluconate (R01737, EC 2.7.1.12). Catalysed by gluconokinase: EYB26_005422.
- Formaldehyde => Formate. S-Formylglutathione + H2O <=> Formate + Glutathione (R00527, EC 3.1.2.12). Catalysed by S-formylglutathione hydrolase: EYB26_008470.
- Formaldehyde => Formate. Glutathione + Formaldehyde <=> S-(Hydroxymethyl)glutathione (R06982, EC 4.4.1.22). Catalysed by S-(hydroxymethyl)glutathione synthase: EYB26_008482.
- Formaldehyde => Formate. S-(Hydroxymethyl)glutathione + NAD+ <=> S-Formylglutathione + NADH + H+ (R06983, EC 1.1.1.284). Catalysed by S-(hydroxymethyl)glutathione dehydrogenase / alcohol dehydrogenase: EYB26_000658, EYB26_002709.
- Methanol => Formaldehyde. Methanol + Oxygen <=> Formaldehyde + Hydrogen peroxide (R00608, EC 1.1.3.13). Catalysed by alcohol oxidase: EYB26_006397.
- Formamide => Formate + Ammonia. Formamide + H2O <=> Formate + Ammonia (R00524, EC 3.5.1.49). Catalysed by formamidase: EYB26_009418.
- D-Glucono-1,5-lactone => D-Gluconic acid. D-Glucono-1,5-lactone + H2O <=> D-Gluconic acid (R01519, EC 3.1.1.17). Catalysed by gluconolactonase: EYB26_007780.

## Other genes on the map
- EYB26_002639: uncharacterized protein [K03417; EC 4.1.3.30]
- EYB26_006861: uncharacterized protein [K03417; EC 4.1.3.30]

This pathway is Carbon metabolism - Talaromyces marneffei.
KEGG pathway tmf01200
Class: Pathway map

Carbon metabolism is the most basic aspect of life. This map presents an overall view of central carbon metabolism, where the number of carbons is shown for each compound denoted by a circle, excluding a cofactor (CoA, CoM, THF, or THMPT) that is replaced by an asterisk. The map contains carbon utilization pathways of glycolysis (map00010), pentose phosphate pathway (map00030), and citrate cycle (map00020), and six known carbon fixation pathways (map00710 and map00720) as well as some pathways of methane metabolism (map00680). The six carbon fixation pathways are: (1) reductive pentose phosphate cycle (Calvin cycle) in plants and cyanobacteria that perform oxygenic photosynthesis, (2) reductive citrate cycle in photosynthetic green sulfur bacteria and some chemolithoautotrophs, (3) 3-hydroxypropionate bi-cycle in photosynthetic green nonsulfur bacteria, two variants of 4-hydroxybutyrate pathways in Crenarchaeota called (4) hydroxypropionate-hydroxybutyrate cycle and (5) dicarboxylate-hydroxybutyrate cycle, and (6) reductive acetyl-CoA pathway in methanogenic bacteria.

## Modules complete in this genome
- Serine biosynthesis, glycerate-3P => serine (M00020)
- Formaldehyde assimilation, xylulose monophosphate pathway (M00344)
- Citrate cycle, first carbon oxidation, oxaloacetate => 2-oxoglutarate (M00010)
- Citrate cycle, second carbon oxidation, 2-oxoglutarate => oxaloacetate (M00011)
- Glyoxylate cycle (M00012)
- Glycolysis, core module involving three-carbon compounds (M00002)
- Pentose phosphate pathway (Pentose phosphate cycle) (M00004)
- PRPP biosynthesis, ribose-5P => PRPP (M00005)
- Pentose phosphate pathway, oxidative phase, glucose-6P => ribulose-5P (M00006)
- Glycolysis (Embden-Meyerhof pathway), glucose => pyruvate (M00001)
- Pentose phosphate pathway, non-oxidative phase, fructose-6P => ribose-5P (M00007)
- Citrate cycle (TCA cycle, Krebs cycle) (M00009)
- Glycine cleavage system (M00621)
- Pyruvate oxidation, pyruvate => acetyl-CoA (M00307)
